KBase model GCF_000626635.1: Phenylalanine, tyrosine and tryptophan biosynthesis
Organism: Draconibacterium orientale
17 reactions and 16 genes.
The model file names no subsystems; reactions are grouped by the subsystem or pathway that their identifiers have in BiGG, VMH, KEGG or MetaCyc, so a group may be only a fragment of its pathway.

- ATP + Shikimate ⇌ ADP + H+ + 3-phosphoshikimate in the cytosol. ATP:shikimate 3-phosphotransferase (EC 2.7.1.71), encoded by FH5T_RS10310.
- Phosphoenolpyruvate + 3-phosphoshikimate ⇌ Phosphate + 5-O--1-Carboxyvinyl-3-phosphoshikimate in the cytosol. Phosphoenolpyruvate:3-phosphoshikimate 5-O-(1-carboxyvinyl)-transferase (EC 2.5.1.19), encoded by FH5T_RS11140.
- 5-O--1-Carboxyvinyl-3-phosphoshikimate → Phosphate + Chorismate in the cytosol. 5-O-(1-Carboxyvinyl)-3-phosphoshikimate phosphate-lyase (chorismate-forming) (EC 4.2.3.5), encoded by FH5T_RS17725.
- L-Glutamine + Chorismate → Pyruvate + L-Glutamate + H+ + Anthranilate in the cytosol. Chorismate pyruvate-lyase (amino-accepting) (EC 4.1.3.27), encoded by FH5T_RS11225 and FH5T_RS03875 and FH5T_RS03870.
- Anthranilate + PRPP → PPi + H+ + N-5-phosphoribosyl-anthranilate in the cytosol. N-(5-Phospho-D-ribosyl)anthranilate:pyrophosphate phosphoribosyl-transferase (EC 2.4.2.18), encoded by FH5T_RS03880.
- N-5-phosphoribosyl-anthranilate ⇌ 1-(2-carboxyphenylamino)-1-deoxyribulose 5-phosphate in the cytosol. N-(5-Phospho-beta-D-ribosyl)anthranilate ketol-isomerase (EC 5.3.1.24), encoded by FH5T_RS03890.
- H+ + 1-(2-carboxyphenylamino)-1-deoxyribulose 5-phosphate → H2O + CO2 + Indoleglycerol phosphate in the cytosol. 1-(2-Carboxyphenylamino)-1-deoxy-D-ribulose-5-phosphate carboxy-lyase(cyclizing) (EC 4.1.1.48), encoded by FH5T_RS03885.
- Indoleglycerol phosphate ⇌ Glyceraldehyde3-phosphate + indol in the cytosol. (1S,2R)-1-C-(indol-3-yl)glycerol 3-phosphate D-glyceraldehyde-3-phosphate-lyase (EC 4.1.2.8, 4.2.1.20), encoded by FH5T_RS03895 and FH5T_RS03900.
- L-Serine + indol → H2O + L-Tryptophan in the cytosol. L-serine hydro-lyase (adding indole; L-tryptophan-forming) (EC 4.2.1.122, 4.2.1.20), encoded by FH5T_RS03900 and FH5T_RS03895.
- NH3 + Chorismate → H2O + Pyruvate + H+ + Anthranilate in the cytosol. chorismate pyruvate-lyase (amino-accepting; anthranilate-forming) (EC 4.1.3.27), encoded by FH5T_RS11225 and FH5T_RS03875 and FH5T_RS03870.
- Chorismate → Prephenate in the cytosol. Chorismate pyruvatemutase (EC 5.4.99.5), no gene assigned.
- H+ + Prephenate → H2O + CO2 + Phenylpyruvate in the cytosol. prephenate hydro-lyase (decarboxylating; phenylpyruvate-forming) (EC 4.2.1.51, 4.2.1.91), encoded by FH5T_RS19875.
- NAD + Prephenate → NADH + CO2 + p-hydroxyphenylpyruvate in the cytosol. Prephenate:NAD+ oxidoreductase(decarboxylating) (EC 1.3.1.12), no gene assigned.
- NADP + Shikimate ⇌ NADPH + H+ + 3-Dehydroshikimate in the cytosol. Shikimate:NADP+ 3-oxidoreductase (EC 1.1.1.25, 1.1.1.282), encoded by FH5T_RS02660.
- H2O + Phosphoenolpyruvate + D-Erythrose4-phosphate → Phosphate + DAHP in the cytosol. Phosphoenolpyruvate:D-erythrose-4-phosphate C-(1-carboxyvinyl)transferase (phosphate hydrolysing, 2-carboxy-2-oxoethyl-forming) (EC 2.5.1.54, 4.1.2.15), encoded by FH5T_RS06205.
- DAHP → Phosphate + 5-Dehydroquinate in the cytosol. 2-Dehydro-3-deoxy-D-arabino-heptonate 7-phosphate phosphate-lyase (cyclyzing) (EC 4.2.3.4), encoded by FH5T_RS11135.
- 5-Dehydroquinate → H2O + 3-Dehydroshikimate in the cytosol. 3-Dehydroquinate hydro-lyase (EC 4.2.1.10), encoded by FH5T_RS20140.